Pathway: Biosynthesis of amino acids - Gluconacetobacter diazotrophicus PA1 5 (Brazil)
KEGG pathway gdi01230
Organism: Gluconacetobacter diazotrophicus PA1 5 (Brazil) (Prokaryotes > Bacteria > Alphaproteobacteria > Gluconacetobacter)
Projected from a reference pathway through KEGG orthologs, so not all of it need apply to this organism.
Class: Pathway map

Valine/isoleucine biosynthesis, pyruvate => valine / 2-oxobutanoate => isoleucine (module M00019, complete in this genome)
1) Pyruvate => (S)-2-Acetolactate. (S)-2-Acetolactate + CO2 <=> 2 Pyruvate (R00226, EC 2.2.1.6). Catalysed by acetolactate synthase I/II/III large subunit: ilvI (GDI0022), GDI2731; acetolactate synthase I/III small subunit: ilvH (GDI0023).
2) (S)-2-Acetolactate <=> 3-Hydroxy-3-methyl-2-oxobutanoic acid (R05071, EC 1.1.1.86). Catalysed by ketol-acid reductoisomerase: ilvC (GDI0024).
3) 3-Hydroxy-3-methyl-2-oxobutanoic acid => (R)-2,3-Dihydroxy-3-methylbutanoate. (R)-2,3-Dihydroxy-3-methylbutanoate + NADP+ <=> 3-Hydroxy-3-methyl-2-oxobutanoic acid + NADPH + H+ (R04440, EC 1.1.1.86). Catalysed by ketol-acid reductoisomerase: ilvC.
Alternative to steps 2-3: (S)-2-Acetolactate => (R)-2,3-Dihydroxy-3-methylbutanoate. (R)-2,3-Dihydroxy-3-methylbutanoate + NADP+ <=> (S)-2-Acetolactate + NADPH + H+ (R04439, EC 1.1.1.86). Catalysed by ketol-acid reductoisomerase: ilvC.
4) (R)-2,3-Dihydroxy-3-methylbutanoate => 3-Methyl-2-oxobutanoic acid. (R)-2,3-Dihydroxy-3-methylbutanoate <=> 3-Methyl-2-oxobutanoic acid + H2O (R04441, EC 4.2.1.9). Catalysed by dihydroxy-acid dehydratase: GDI3847.
5) 3-Methyl-2-oxobutanoic acid <=> L-Valine. L-Valine + 2-Oxoglutarate <=> 3-Methyl-2-oxobutanoic acid + L-Glutamate (R01214, EC 2.6.1.42). Catalysed by branched-chain amino acid aminotransferase: ilvE (GDI1184), ilvE (GDI2479).
6) New starting compound: 2-Oxobutanoate => (S)-2-Aceto-2-hydroxybutanoate. Pyruvate + 2-Oxobutanoate <=> (S)-2-Aceto-2-hydroxybutanoate + CO2 (R08648, EC 2.2.1.6). Catalysed by acetolactate synthase I/II/III large subunit: ilvI, GDI2731; acetolactate synthase I/III small subunit: ilvH.
7) (S)-2-Aceto-2-hydroxybutanoate <=> (R)-3-Hydroxy-3-methyl-2-oxopentanoate (R05069, EC 1.1.1.86). Catalysed by ketol-acid reductoisomerase: ilvC.
8) (R)-3-Hydroxy-3-methyl-2-oxopentanoate => (R)-2,3-Dihydroxy-3-methylpentanoate. (R)-2,3-Dihydroxy-3-methylpentanoate + NADP+ <=> (R)-3-Hydroxy-3-methyl-2-oxopentanoate + NADPH + H+ (R05068, EC 1.1.1.86). Catalysed by ketol-acid reductoisomerase: ilvC.
9) (R)-2,3-Dihydroxy-3-methylpentanoate => (S)-3-Methyl-2-oxopentanoic acid. (R)-2,3-Dihydroxy-3-methylpentanoate <=> (S)-3-Methyl-2-oxopentanoic acid + H2O (R05070, EC 4.2.1.9). Catalysed by dihydroxy-acid dehydratase: GDI3847.
10) (S)-3-Methyl-2-oxopentanoic acid <=> L-Isoleucine. L-Isoleucine + 2-Oxoglutarate <=> (S)-3-Methyl-2-oxopentanoic acid + L-Glutamate (R02199, EC 2.6.1.42). Catalysed by branched-chain amino acid aminotransferase: ilvE.

Lysine biosynthesis, succinyl-DAP pathway, aspartate => lysine (module M00016, complete in this genome)
1) L-Aspartate => 4-Phospho-L-aspartate. ATP + L-Aspartate <=> ADP + 4-Phospho-L-aspartate (R00480, EC 2.7.2.4). Catalysed by aspartate kinase: lysC (GDI1909).
2) 4-Phospho-L-aspartate => L-Aspartate 4-semialdehyde. L-Aspartate 4-semialdehyde + Orthophosphate + NADP+ <=> 4-Phospho-L-aspartate + NADPH + H+ (R02291, EC 1.2.1.11). Catalysed by aspartate-semialdehyde dehydrogenase: asd (GDI1407).
3) L-Aspartate 4-semialdehyde => (2S,4S)-4-Hydroxy-2,3,4,5-tetrahydrodipicolinate. L-Aspartate 4-semialdehyde + Pyruvate <=> (2S,4S)-4-Hydroxy-2,3,4,5-tetrahydrodipicolinate + H2O (R10147, EC 4.3.3.7). Catalysed by 4-hydroxy-tetrahydrodipicolinate synthase: dapA (GDI1879), dapA (GDI2715).
4) (2S,4S)-4-Hydroxy-2,3,4,5-tetrahydrodipicolinate => 2,3,4,5-Tetrahydrodipicolinate. 2,3,4,5-Tetrahydrodipicolinate + NAD+ + H2O <=> (2S,4S)-4-Hydroxy-2,3,4,5-tetrahydrodipicolinate + NADH + H+ (R04198, EC 1.17.1.8). Catalysed by 4-hydroxy-tetrahydrodipicolinate reductase: dapB (GDI1260). Alternatively: 2,3,4,5-Tetrahydrodipicolinate + NADP+ + H2O <=> (2S,4S)-4-Hydroxy-2,3,4,5-tetrahydrodipicolinate + NADPH + H+ (R04199, EC 1.17.1.8). Catalysed by 4-hydroxy-tetrahydrodipicolinate reductase: dapB.
5) 2,3,4,5-Tetrahydrodipicolinate => N-Succinyl-2-L-amino-6-oxoheptanedioate. Succinyl-CoA + 2,3,4,5-Tetrahydrodipicolinate + H2O <=> CoA + N-Succinyl-2-L-amino-6-oxoheptanedioate (R04365, EC 2.3.1.117). Catalysed by 2,3,4,5-tetrahydropyridine-2,6-dicarboxylate N-succinyltransferase: dapD (GDI2132).
6) N-Succinyl-2-L-amino-6-oxoheptanedioate => N-Succinyl-LL-2,6-diaminoheptanedioate. N-Succinyl-LL-2,6-diaminoheptanedioate + 2-Oxoglutarate <=> N-Succinyl-2-L-amino-6-oxoheptanedioate + L-Glutamate (R04475, EC 2.6.1.17). Catalysed by acetylornithine/N-succinyldiaminopimelate aminotransferase: argD (GDI1464); N-succinyldiaminopimelate aminotransferase: GDI0527.
7) N-Succinyl-LL-2,6-diaminoheptanedioate => LL-2,6-Diaminoheptanedioate. N-Succinyl-LL-2,6-diaminoheptanedioate + H2O <=> Succinate + LL-2,6-Diaminoheptanedioate (R02734, EC 3.5.1.18). Catalysed by succinyl-diaminopimelate desuccinylase: dapE (GDI2131), GDI2703.
8) LL-2,6-Diaminoheptanedioate <=> meso-2,6-Diaminoheptanedioate (R02735, EC 5.1.1.7). Catalysed by diaminopimelate epimerase: dapF (GDI2306).
9) meso-2,6-Diaminoheptanedioate => L-Lysine. meso-2,6-Diaminoheptanedioate <=> L-Lysine + CO2 (R00451, EC 4.1.1.20). Catalysed by diaminopimelate decarboxylase: lysA (GDI2973).

Histidine biosynthesis, PRPP => histidine (module M00026, complete in this genome)
1) 5-Phospho-alpha-D-ribose 1-diphosphate => 1-(5-Phospho-D-ribosyl)-ATP. 1-(5-Phospho-D-ribosyl)-ATP + Diphosphate <=> ATP + 5-Phospho-alpha-D-ribose 1-diphosphate (R01071, EC 2.4.2.17). Catalysed by ATP phosphoribosyltransferase: hisG (GDI1441); ATP phosphoribosyltransferase regulatory subunit: GDI2256.
2) 1-(5-Phospho-D-ribosyl)-ATP => Phosphoribosyl-AMP. 1-(5-Phospho-D-ribosyl)-ATP + H2O <=> Phosphoribosyl-AMP + Diphosphate (R04035, EC 3.6.1.31). Catalysed by phosphoribosyl-ATP pyrophosphohydrolase: hisE (GDI0068).
3) Phosphoribosyl-AMP => 5-(5-Phospho-D-ribosylaminoformimino)-1-(5-phosphoribosyl)-imidazole-4-carboxamide. Phosphoribosyl-AMP + H2O <=> 5-(5-Phospho-D-ribosylaminoformimino)-1-(5-phosphoribosyl)-imidazole-4-carboxamide (R04037, EC 3.5.4.19). Catalysed by phosphoribosyl-AMP cyclohydrolase: hisI (GDI3267).
4) 5-(5-Phospho-D-ribosylaminoformimino)-1-(5-phosphoribosyl)-imidazole-4-carboxamide <=> N-(5'-Phospho-D-1'-ribulosylformimino)-5-amino-1-(5''-phospho-D-ribosyl)-4-imidazolecarboxamide (R04640, EC 5.3.1.16). Catalysed by phosphoribosylformimino-5-aminoimidazole carboxamide ribotide isomerase: hisA (GDI0070).
5) N-(5'-Phospho-D-1'-ribulosylformimino)-5-amino-1-(5''-phospho-D-ribosyl)-4-imidazolecarboxamide => D-erythro-1-(Imidazol-4-yl)glycerol 3-phosphate. N-(5'-Phospho-D-1'-ribulosylformimino)-5-amino-1-(5''-phospho-D-ribosyl)-4-imidazolecarboxamide + L-Glutamine <=> D-erythro-1-(Imidazol-4-yl)glycerol 3-phosphate + 1-(5'-Phosphoribosyl)-5-amino-4-imidazolecarboxamide + L-Glutamate (R04558, EC 4.3.2.10). Catalysed by imidazole glycerol-phosphate synthase subunit HisF: hisF (GDI0069); imidazole glycerol-phosphate synthase subunit HisH: hisH (GDI0071).
6) D-erythro-1-(Imidazol-4-yl)glycerol 3-phosphate => 3-(Imidazol-4-yl)-2-oxopropyl phosphate. D-erythro-1-(Imidazol-4-yl)glycerol 3-phosphate <=> 3-(Imidazol-4-yl)-2-oxopropyl phosphate + H2O (R03457, EC 4.2.1.19). Catalysed by imidazoleglycerol-phosphate dehydratase: hisB (GDI0073).
7) 3-(Imidazol-4-yl)-2-oxopropyl phosphate => L-Histidinol phosphate. L-Histidinol phosphate + 2-Oxoglutarate <=> 3-(Imidazol-4-yl)-2-oxopropyl phosphate + L-Glutamate (R03243, EC 2.6.1.9). Catalysed by histidinol-phosphate aminotransferase: GDI0282.
8) L-Histidinol phosphate => L-Histidinol. L-Histidinol phosphate + H2O <=> L-Histidinol + Orthophosphate (R03013, EC 3.1.3.15). Catalysed by histidinol-phosphatase: suhB (GDI1875).
9) L-Histidinol => L-Histidinal. L-Histidinol + NAD+ <=> L-Histidinal + NADH + H+ (R03012, EC 1.1.1.23). Catalysed by histidinol dehydrogenase: hisD (GDI1440).
10) L-Histidinal => L-Histidine. L-Histidinal + H2O + NAD+ <=> L-Histidine + NADH + H+ (R01163, EC 1.1.1.23). Catalysed by histidinol dehydrogenase: hisD.

Shikimate pathway, phosphoenolpyruvate + erythrose-4P => chorismate (module M00022, complete in this genome)
1) Phosphoenolpyruvate + D-Erythrose 4-phosphate => 2-Dehydro-3-deoxy-D-arabino-heptonate 7-phosphate. Phosphoenolpyruvate + D-Erythrose 4-phosphate + H2O <=> 2-Dehydro-3-deoxy-D-arabino-heptonate 7-phosphate + Orthophosphate (R01826, EC 2.5.1.54). Catalysed by 3-deoxy-7-phosphoheptulonate synthase: aroG (GDI2214).
2) 2-Dehydro-3-deoxy-D-arabino-heptonate 7-phosphate => 3-Dehydroquinate. 2-Dehydro-3-deoxy-D-arabino-heptonate 7-phosphate <=> 3-Dehydroquinate + Orthophosphate (R03083, EC 4.2.3.4). Catalysed by shikimate kinase / 3-dehydroquinate synthase: aroKB (GDI2184).
3) 3-Dehydroquinate => 3-Dehydroshikimate. 3-Dehydroquinate <=> 3-Dehydroshikimate + H2O (R03084, EC 4.2.1.10). Catalysed by 3-dehydroquinate dehydratase I: aroD (GDI0612); 3-dehydroquinate dehydratase II: aroQ (GDI1349).
4) 3-Dehydroshikimate => Shikimate. Shikimate + NADP+ <=> 3-Dehydroshikimate + NADPH + H+ (R02413, EC 1.1.1.25). Catalysed by shikimate dehydrogenase: aroE (GDI2966).
5) Shikimate => Shikimate 3-phosphate. ATP + Shikimate <=> ADP + Shikimate 3-phosphate (R02412, EC 2.7.1.71). Catalysed by shikimate kinase / 3-dehydroquinate synthase: aroKB.
6) Shikimate 3-phosphate => 5-O-(1-Carboxyvinyl)-3-phosphoshikimate. Phosphoenolpyruvate + Shikimate 3-phosphate <=> Orthophosphate + 5-O-(1-Carboxyvinyl)-3-phosphoshikimate (R03460, EC 2.5.1.19). Catalysed by 3-phosphoshikimate 1-carboxyvinyltransferase: aroA (GDI3462).
7) 5-O-(1-Carboxyvinyl)-3-phosphoshikimate => Chorismate. 5-O-(1-Carboxyvinyl)-3-phosphoshikimate <=> Chorismate + Orthophosphate (R01714, EC 4.2.3.5). Catalysed by chorismate synthase: aroC (GDI3230).

Tryptophan biosynthesis, chorismate => tryptophan (module M00023, complete in this genome)
1) Chorismate => Anthranilate. Chorismate + Ammonia <=> Anthranilate + Pyruvate + H2O (R00985, EC 4.1.3.27). Catalysed by anthranilate synthase component I: trpE (GDI1934); anthranilate synthase component II: trpG (GDI1935). Alternatively: Chorismate + L-Glutamine <=> Anthranilate + Pyruvate + L-Glutamate (R00986, EC 4.1.3.27). Catalysed by anthranilate synthase component I: trpE; anthranilate synthase component II: trpG.
2) Anthranilate => N-(5-Phospho-D-ribosyl)anthranilate. N-(5-Phospho-D-ribosyl)anthranilate + Diphosphate <=> Anthranilate + 5-Phospho-alpha-D-ribose 1-diphosphate (R01073, EC 2.4.2.18). Catalysed by anthranilate phosphoribosyltransferase: trpD (GDI1936).
3) N-(5-Phospho-D-ribosyl)anthranilate <=> 1-(2-Carboxyphenylamino)-1-deoxy-D-ribulose 5-phosphate (R03509, EC 5.3.1.24). Catalysed by phosphoribosylanthranilate isomerase: trpF (GDI1328).
4) 1-(2-Carboxyphenylamino)-1-deoxy-D-ribulose 5-phosphate => Indoleglycerol phosphate. 1-(2-Carboxyphenylamino)-1-deoxy-D-ribulose 5-phosphate <=> Indoleglycerol phosphate + CO2 + H2O (R03508, EC 4.1.1.48). Catalysed by indole-3-glycerol phosphate synthase: trpC (GDI1937).
5) Indoleglycerol phosphate => L-Tryptophan. L-Serine + Indoleglycerol phosphate <=> L-Tryptophan + D-Glyceraldehyde 3-phosphate + H2O (R02722, EC 4.2.1.20). Catalysed by tryptophan synthase alpha chain: trpA (GDI1254); tryptophan synthase beta chain: trpB (GDI1255).

Ornithine biosynthesis, glutamate => ornithine (module M00028, complete in this genome)
1) L-Glutamate => N-Acetyl-L-glutamate. Acetyl-CoA + L-Glutamate <=> CoA + N-Acetyl-L-glutamate (R00259, EC 2.3.1.1). Catalysed by glutamate N-acetyltransferase / amino-acid N-acetyltransferase: argJ (GDI0794).
2) N-Acetyl-L-glutamate => N-Acetyl-L-glutamate 5-phosphate. ATP + N-Acetyl-L-glutamate <=> ADP + N-Acetyl-L-glutamate 5-phosphate (R02649, EC 2.7.2.8). Catalysed by acetylglutamate kinase: argB (GDI2133).
3) N-Acetyl-L-glutamate 5-phosphate => N-Acetyl-L-glutamate 5-semialdehyde. N-Acetyl-L-glutamate 5-semialdehyde + Orthophosphate + NADP+ <=> N-Acetyl-L-glutamate 5-phosphate + NADPH + H+ (R03443, EC 1.2.1.38). Catalysed by N-acetyl-gamma-glutamyl-phosphate reductase: argC (GDI2258).
4) N-Acetyl-L-glutamate 5-semialdehyde => N-Acetylornithine. N-Acetylornithine + 2-Oxoglutarate <=> N-Acetyl-L-glutamate 5-semialdehyde + L-Glutamate (R02283, EC 2.6.1.11). Catalysed by acetylornithine/N-succinyldiaminopimelate aminotransferase: argD.
5) N-Acetylornithine => L-Ornithine. N-Acetylornithine + H2O <=> Acetate + L-Ornithine (R00669, EC 3.5.1.16). Catalysed by acetylornithine deacetylase: argE (GDI0462). Alternatively: N-Acetylornithine + L-Glutamate <=> L-Ornithine + N-Acetyl-L-glutamate (R02282, EC 2.3.1.35). Catalysed by glutamate N-acetyltransferase / amino-acid N-acetyltransferase: argJ.

Glycolysis, core module involving three-carbon compounds (module M00002, complete in this genome)
1) Glycerone phosphate <=> D-Glyceraldehyde 3-phosphate. D-Glyceraldehyde 3-phosphate <=> Glycerone phosphate (R01015, EC 5.3.1.1). Catalysed by triosephosphate isomerase (TIM): tpiA (GDI1932).
2) D-Glyceraldehyde 3-phosphate <=> 3-Phospho-D-glyceroyl phosphate. D-Glyceraldehyde 3-phosphate + Orthophosphate + NAD+ <=> 3-Phospho-D-glyceroyl phosphate + NADH + H+ (R01061, EC 1.2.1.12). Catalysed by glyceraldehyde 3-phosphate dehydrogenase (phosphorylating): gap (GDI2302).
3) 3-Phospho-D-glyceroyl phosphate <=> 3-Phospho-D-glycerate. ATP + 3-Phospho-D-glycerate <=> ADP + 3-Phospho-D-glyceroyl phosphate (R01512, EC 2.7.2.3). Catalysed by phosphoglycerate kinase: pgk (GDI2303).
4) 3-Phospho-D-glycerate <=> 2-Phospho-D-glycerate. 2-Phospho-D-glycerate <=> 3-Phospho-D-glycerate (R01518, EC 5.4.2.12). Catalysed by 2,3-bisphosphoglycerate-independent phosphoglycerate mutase: GDI3347.
5) 2-Phospho-D-glycerate <=> Phosphoenolpyruvate. 2-Phospho-D-glycerate <=> Phosphoenolpyruvate + H2O (R00658, EC 4.2.1.11). Catalysed by enolase 1/2/3: eno (GDI1927).
6) Phosphoenolpyruvate => Pyruvate. ATP + Pyruvate <=> ADP + Phosphoenolpyruvate (R00200, EC 2.7.1.40). Catalysed by pyruvate kinase: pykA (GDI1290).

Threonine biosynthesis, aspartate => homoserine => threonine (module M00018, complete in this genome)
1) L-Aspartate => 4-Phospho-L-aspartate. Reaction R00480 (lysC), as in step 1 of module M00016.
2) 4-Phospho-L-aspartate => L-Aspartate 4-semialdehyde. Reaction R02291 (asd), as in step 2 of module M00016.
3) L-Aspartate 4-semialdehyde => L-Homoserine. L-Homoserine + NAD+ <=> L-Aspartate 4-semialdehyde + NADH + H+ (R01773, EC 1.1.1.3). Catalysed by homoserine dehydrogenase: GDI1033. Alternatively: L-Homoserine + NADP+ <=> L-Aspartate 4-semialdehyde + NADPH + H+ (R01775, EC 1.1.1.3). Catalysed by homoserine dehydrogenase: GDI1033.
4) L-Homoserine => O-Phospho-L-homoserine. ATP + L-Homoserine <=> ADP + O-Phospho-L-homoserine (R01771, EC 2.7.1.39). Catalysed by homoserine kinase type II: GDI3101.
5) O-Phospho-L-homoserine => L-Threonine. O-Phospho-L-homoserine + H2O <=> L-Threonine + Orthophosphate (R01466, EC 4.2.3.1). Catalysed by threonine synthase: thrC (GDI2088).

Pentose phosphate pathway, non-oxidative phase, fructose-6P => ribose-5P (module M00007, complete in this genome)
1) D-Fructose 6-phosphate + D-Glyceraldehyde 3-phosphate <=> D-Erythrose 4-phosphate + D-Xylulose 5-phosphate (R01067, EC 2.2.1.1). Catalysed by transketolase: GDI0241, tktA (GDI0285), cbbT (GDI2301), GDI3010, GDI3011.
2) D-Erythrose 4-phosphate + D-Fructose 6-phosphate <=> Sedoheptulose 7-phosphate + D-Glyceraldehyde 3-phosphate. Sedoheptulose 7-phosphate + D-Glyceraldehyde 3-phosphate <=> D-Erythrose 4-phosphate + D-Fructose 6-phosphate (R08575, EC 2.2.1.2). Catalysed by transaldolase / glucose-6-phosphate isomerase: tal (GDI0286).
3) Sedoheptulose 7-phosphate + D-Glyceraldehyde 3-phosphate <=> D-Ribose 5-phosphate + D-Xylulose 5-phosphate (R01641, EC 2.2.1.1). Catalysed by transketolase: GDI0241, tktA, cbbT, GDI3010, GDI3011.
4) D-Xylulose 5-phosphate <=> D-Ribulose 5-phosphate. D-Ribulose 5-phosphate <=> D-Xylulose 5-phosphate (R01529, EC 5.1.3.1). Catalysed by ribulose-phosphate 3-epimerase: GDI2382.
5) D-Ribulose 5-phosphate <=> D-Ribose 5-phosphate. D-Ribose 5-phosphate <=> D-Ribulose 5-phosphate (R01056, EC 5.3.1.6). Catalysed by ribose 5-phosphate isomerase A: rpiA (GDI0292).

Citrate cycle, first carbon oxidation, oxaloacetate => 2-oxoglutarate (module M00010, complete in this genome)
1) Oxaloacetate + Acetyl-CoA => Citrate. Citrate + CoA <=> Acetyl-CoA + H2O + Oxaloacetate (R00351, EC 2.3.3.1). Catalysed by citrate synthase: GDI1830.
2) Citrate => Isocitrate. Citrate <=> cis-Aconitate + H2O (R01325, EC 4.2.1.3). Catalysed by aconitate hydratase: acnA (GDI1355). Then: Isocitrate <=> cis-Aconitate + H2O (R01900, EC 4.2.1.3). Catalysed by aconitate hydratase: acnA. Alternatively: Citrate <=> Isocitrate (R01324, EC 4.2.1.3). Catalysed by aconitate hydratase: acnA.
3) Isocitrate => 2-Oxoglutarate. Isocitrate + NADP+ <=> Oxalosuccinate + NADPH + H+ (R01899, EC 1.1.1.42). Catalysed by isocitrate dehydrogenase: icd (GDI0904). Then: Oxalosuccinate <=> 2-Oxoglutarate + CO2 (R00268, EC 1.1.1.42). Catalysed by isocitrate dehydrogenase: icd. Alternatively: Isocitrate + NADP+ <=> 2-Oxoglutarate + CO2 + NADPH + H+ (R00267, EC 1.1.1.42). Catalysed by isocitrate dehydrogenase: icd. Alternatively: Isocitrate + NAD+ <=> 2-Oxoglutarate + CO2 + NADH + H+ (R00709, EC 1.1.1.41). Catalysed by isocitrate dehydrogenase (NAD+): GDI1991.

Serine biosynthesis, glycerate-3P => serine (module M00020, complete in this genome)
1) 3-Phospho-D-glycerate <=> 3-Phosphonooxypyruvate. 3-Phospho-D-glycerate + NAD+ <=> 3-Phosphonooxypyruvate + NADH + H+ (R01513, EC 1.1.1.95). Catalysed by D-3-phosphoglycerate dehydrogenase / 2-oxoglutarate reductase: GDI0211, serA (GDI1874).
2) 3-Phosphonooxypyruvate <=> O-Phospho-L-serine. O-Phospho-L-serine + 2-Oxoglutarate <=> 3-Phosphonooxypyruvate + L-Glutamate (R04173, EC 2.6.1.52). Catalysed by phosphoserine aminotransferase: GDI2257.
3) O-Phospho-L-serine => L-Serine. O-Phospho-L-serine + H2O <=> L-Serine + Orthophosphate (R00582, EC 3.1.3.3). Catalysed by phosphoserine phosphatase: serB (GDI0020).

Proline biosynthesis, glutamate => proline (module M00015, complete in this genome)
1) L-Glutamate => L-Glutamyl 5-phosphate. ATP + L-Glutamate <=> ADP + L-Glutamyl 5-phosphate (R00239, EC 2.7.2.11). Catalysed by glutamate 5-kinase: proB (GDI3174).
2) L-Glutamyl 5-phosphate => L-Glutamate 5-semialdehyde. L-Glutamate 5-semialdehyde + Orthophosphate + NADP+ <=> L-Glutamyl 5-phosphate + NADPH + H+ (R03313, EC 1.2.1.41). Catalysed by glutamate-5-semialdehyde dehydrogenase: proA (GDI0939).
3) L-Glutamate 5-semialdehyde => (S)-1-Pyrroline-5-carboxylate. L-Glutamate 5-semialdehyde <=> (S)-1-Pyrroline-5-carboxylate + H2O (R03314). Non-enzymatic.
4) (S)-1-Pyrroline-5-carboxylate => L-Proline. L-Proline + NADP+ <=> (S)-1-Pyrroline-5-carboxylate + NADPH + H+ (R01251, EC 1.5.1.2). Catalysed by pyrroline-5-carboxylate reductase: proC (GDI0925).

Arginine biosynthesis, ornithine => arginine (module M00844, complete in this genome)
1) Carbamoyl phosphate + L-Ornithine => L-Citrulline. Carbamoyl phosphate + L-Ornithine <=> Orthophosphate + L-Citrulline (R01398, EC 2.1.3.3). Catalysed by ornithine carbamoyltransferase: argF (GDI1463).
2) L-Citrulline + L-Aspartate => N-(L-Arginino)succinate. ATP + L-Citrulline + L-Aspartate <=> AMP + Diphosphate + N-(L-Arginino)succinate (R01954, EC 6.3.4.5). Catalysed by argininosuccinate synthase: argG (GDI1857).
3) N-(L-Arginino)succinate => L-Arginine + Fumarate. N-(L-Arginino)succinate <=> Fumarate + L-Arginine (R01086, EC 4.3.2.1). Catalysed by argininosuccinate lyase: argH (GDI2969).

Cysteine biosynthesis, serine => cysteine (module M00021, complete in this genome)
1) L-Serine => O-Acetyl-L-serine. L-Serine + Acetyl-CoA <=> O-Acetyl-L-serine + CoA (R00586, EC 2.3.1.30). Catalysed by serine O-acetyltransferase: cysE (GDI2349), cysE (GDI2646).
2) O-Acetyl-L-serine + Hydrogen sulfide => L-Cysteine. O-Acetyl-L-serine + Hydrogen sulfide <=> L-Cysteine + Acetate (R00897, EC 2.5.1.47). Catalysed by cysteine synthase: cysB (GDI0737), GDI1480.

Methionine biosynthesis, aspartate => homoserine => methionine (module M00017, partly present)
1) L-Aspartate => 4-Phospho-L-aspartate. Reaction R00480 (lysC), as in step 1 of module M00016.
2) 4-Phospho-L-aspartate => L-Aspartate 4-semialdehyde. Reaction R02291 (asd), as in step 2 of module M00016.
3) L-Aspartate 4-semialdehyde => L-Homoserine. Reaction R01773 (GDI1033), as in step 3 of module M00018. Alternatively: Reaction R01775 (GDI1033), as in step 3 of module M00018.
4) L-Homoserine => O-Succinyl-L-homoserine. Succinyl-CoA + L-Homoserine <=> CoA + O-Succinyl-L-homoserine (R01777, EC 2.3.1.46). Catalysed by homoserine O-acetyltransferase/O-succinyltransferase: metX (GDI3228).
5) O-Succinyl-L-homoserine => L-Cystathionine. Reaction R03260. No gene is listed for this step.
6) From the product of step 3: L-Homoserine => O-Phospho-L-homoserine. Reaction R01771 (GDI3101), as in step 4 of module M00018.
7) O-Phospho-L-homoserine => L-Cystathionine. Reaction R13363. No gene is listed for this step.
8) L-Cystathionine => L-Homocysteine. L-Cystathionine + H2O <=> L-Homocysteine + Ammonia + Pyruvate (R01286, EC 4.4.1.13). Catalysed by cysteine-S-conjugate beta-lyase: metC (GDI1969).
9) L-Homocysteine => L-Methionine. 5-Methyltetrahydrofolate + L-Homocysteine <=> Tetrahydrofolate + L-Methionine (R00946, EC 2.1.1.13). Catalysed by 5-methyltetrahydrofolate--homocysteine methyltransferase: metH (GDI3502). Alternatively: 5-Methyltetrahydropteroyltri-L-glutamate + L-Homocysteine <=> Tetrahydropteroyltri-L-glutamate + L-Methionine (R04405, EC 2.1.1.14). Catalysed by 5-methyltetrahydropteroyltriglutamate--homocysteine methyltransferase: metE (GDI2572).

Phenylalanine biosynthesis, chorismate => phenylpyruvate => phenylalanine (module M00024, partly present)
1) Chorismate <=> Prephenate (R01715, EC 5.4.99.5). Catalysed by chorismate mutase: GDI1832.
2) Prephenate => Phenylpyruvate. Prephenate <=> Phenylpyruvate + H2O + CO2 (R01373, EC 4.2.1.51). Catalysed by prephenate dehydratase: pheA (GDI1878).
3) Phenylpyruvate => L-Phenylalanine. L-Phenylalanine + 2-Oxoglutarate <=> Phenylpyruvate + L-Glutamate (R00694, EC 2.6.1.1, 2.6.1.9). Catalysed by aspartate aminotransferase: GDI3125, aatA (GDI3126); histidinol-phosphate aminotransferase: GDI0282.

Isoleucine biosynthesis, pyruvate => 2-oxobutanoate (module M00535, partly present)
1) Pyruvate => (R)-2-Methylmalate. Reaction R07399. No gene is listed for this step.
2) (R)-2-Methylmalate => 2-Methylmaleate. (R)-2-Methylmalate <=> 2-Methylmaleate + H2O (R03896, EC 4.2.1.35). Catalysed by 3-isopropylmalate/(R)-2-methylmalate dehydratase large subunit: leuC (GDI3087); 3-isopropylmalate/(R)-2-methylmalate dehydratase small subunit: leuD (GDI3086).
3) 2-Methylmaleate => D-erythro-3-Methylmalate. 2-Methylmaleate + H2O <=> D-erythro-3-Methylmalate (R03898, EC 4.2.1.35). Catalysed by 3-isopropylmalate/(R)-2-methylmalate dehydratase large subunit: leuC; 3-isopropylmalate/(R)-2-methylmalate dehydratase small subunit: leuD.
4) D-erythro-3-Methylmalate => 2-Oxobutanoate. 2-Oxobutanoate + CO2 + NADH + H+ <=> D-erythro-3-Methylmalate + NAD+ (R00994, EC 1.1.1.85). Catalysed by 3-isopropylmalate dehydrogenase: leuB (GDI3085).

Further reactions
N-Acetyl-L-citrulline => L-Citrulline. N-Acetyl-L-citrulline + H2O <=> Acetate + L-Citrulline (R09107, EC 3.5.1.16). Catalysed by acetylornithine deacetylase: argE.
L-Threonine => 2-Oxobutanoate. L-Threonine <=> 2-Oxobutanoate + Ammonia (R00996, EC 4.3.1.19). Catalysed by threonine dehydratase: GDI3341.
L-Methionine => S-Adenosyl-L-methionine. Orthophosphate + Diphosphate + S-Adenosyl-L-methionine <=> ATP + L-Methionine + H2O (R00177, EC 2.5.1.6). Catalysed by S-adenosylmethionine synthetase: metK (GDI1259).
D-Fructose 1,6-bisphosphate <=> D-Glyceraldehyde 3-phosphate. D-Fructose 1,6-bisphosphate <=> Glycerone phosphate + D-Glyceraldehyde 3-phosphate (R01068, EC 4.1.2.13). Catalysed by fructose-bisphosphate aldolase, class I: fbaB (GDI0491).
Prephenate => 3-(4-Hydroxyphenyl)pyruvate. Prephenate + NAD+ <=> 3-(4-Hydroxyphenyl)pyruvate + CO2 + NADH + H+ (R01728, EC 1.3.1.12). Catalysed by cyclohexadieny/prephenate dehydrogenase: tyrA (GDI1627).
3-(4-Hydroxyphenyl)pyruvate => L-Tyrosine. L-Tyrosine + 2-Oxoglutarate <=> 3-(4-Hydroxyphenyl)pyruvate + L-Glutamate (R00734, EC 2.6.1.1, 2.6.1.9). Catalysed by aspartate aminotransferase: GDI3125, aatA; histidinol-phosphate aminotransferase: GDI0282.
L-Arogenate => L-Tyrosine. L-Arogenate + NAD+ <=> L-Tyrosine + CO2 + NADH + H+ (R00732, EC 1.3.1.43). Catalysed by cyclohexadieny/prephenate dehydrogenase: tyrA.
L-Arogenate => L-Phenylalanine. L-Arogenate <=> L-Phenylalanine + H2O + CO2 (R00691, EC 4.2.1.51). Catalysed by prephenate dehydratase: pheA.
D-Ribose 5-phosphate => 5-Phospho-alpha-D-ribose 1-diphosphate. ATP + D-Ribose 5-phosphate <=> AMP + 5-Phospho-alpha-D-ribose 1-diphosphate (R01049, EC 2.7.6.1). Catalysed by ribose-phosphate pyrophosphokinase: prs (GDI0933).
3-Methyl-2-oxobutanoic acid => alpha-Isopropylmalate. alpha-Isopropylmalate + CoA <=> Acetyl-CoA + 3-Methyl-2-oxobutanoic acid + H2O (R01213, EC 2.3.3.13). Catalysed by 2-isopropylmalate synthase: leuA (GDI2339).
alpha-Isopropylmalate => (2R,3S)-3-Isopropylmalate. (2R,3S)-3-Isopropylmalate <=> alpha-Isopropylmalate (R10170, EC 4.2.1.33). Catalysed by 3-isopropylmalate/(R)-2-methylmalate dehydratase large subunit: leuC; 3-isopropylmalate/(R)-2-methylmalate dehydratase small subunit: leuD.
(2R,3S)-3-Isopropylmalate => 4-Methyl-2-oxopentanoate. (2R,3S)-3-Isopropylmalate + NAD+ <=> 4-Methyl-2-oxopentanoate + CO2 + NADH + H+ (R10052, EC 1.1.1.85). Catalysed by 3-isopropylmalate dehydrogenase: leuB.
L-Aspartate <=> Oxaloacetate. L-Aspartate + 2-Oxoglutarate <=> Oxaloacetate + L-Glutamate (R00355, EC 2.6.1.1). Catalysed by aspartate aminotransferase: GDI3125, aatA.
L-Aspartate => L-Asparagine. ATP + L-Aspartate + L-Glutamine + H2O <=> AMP + Diphosphate + L-Asparagine + L-Glutamate (R00578, EC 6.3.5.4). Catalysed by asparagine synthase (glutamine-hydrolysing): GDI1468.
L-Glutamate => L-Glutamine. ATP + L-Glutamate + Ammonia <=> ADP + Orthophosphate + L-Glutamine (R00253, EC 6.3.1.2). Catalysed by glutamine synthetase: glnA (GDI0525).
L-Glutamine => L-Glutamate. 2 L-Glutamate + NADP+ <=> L-Glutamine + 2-Oxoglutarate + NADPH + H+ (R00114, EC 1.4.1.13). Catalysed by glutamate synthase (NADPH) large chain: gltB (GDI2111); glutamate synthase (NADPH) small chain: gltD (GDI2112).
L-Threonine <=> Glycine. L-Threonine <=> Glycine + Acetaldehyde (R00751, EC 4.1.2.48). Catalysed by threonine aldolase: GDI1304, ltaE (GDI2428).
Glycine <=> L-Serine. 5,10-Methylenetetrahydrofolate + Glycine + H2O <=> Tetrahydrofolate + L-Serine (R00945, EC 2.1.2.1). Catalysed by glycine hydroxymethyltransferase: glyA (GDI3012).
L-Serine => Pyruvate. L-Serine <=> Pyruvate + Ammonia (R00220, EC 4.3.1.17, 4.3.1.19). Catalysed by L-serine dehydratase: sdaA (GDI1497); threonine dehydratase: GDI3341.
(S)-1-Pyrroline-5-carboxylate => L-Proline. L-Proline + NAD+ <=> (S)-1-Pyrroline-5-carboxylate + NADH + H+ (R01248, EC 1.5.1.2). Catalysed by pyrroline-5-carboxylate reductase: proC.
O-Phospho-L-serine => L-Cysteine. O-Phospho-L-serine + Hydrogen sulfide <=> L-Cysteine + Orthophosphate (R07274, EC 2.5.1.47). Catalysed by cysteine synthase: cysB, GDI1480.
L-Histidinol => L-Histidine. L-Histidinol + 2 NAD+ + H2O <=> L-Histidine + 2 NADH + 2 H+ (R01158, EC 1.1.1.23). Catalysed by histidinol dehydrogenase: hisD.
L-Leucine <=> 4-Methyl-2-oxopentanoate. L-Leucine + 2-Oxoglutarate <=> 4-Methyl-2-oxopentanoate + L-Glutamate (R01090, EC 2.6.1.42). Catalysed by branched-chain amino acid aminotransferase: ilvE.

Modules complete in this genome
Valine/isoleucine biosynthesis, pyruvate => valine / 2-oxobutanoate => isoleucine (M00019)
Serine biosynthesis, glycerate-3P => serine (M00020)
Cysteine biosynthesis, serine => cysteine (M00021)
Shikimate pathway, phosphoenolpyruvate + erythrose-4P => chorismate (M00022)
Tryptophan biosynthesis, chorismate => tryptophan (M00023)
Histidine biosynthesis, PRPP => histidine (M00026)
Ornithine biosynthesis, glutamate => ornithine (M00028)
Citrate cycle, first carbon oxidation, oxaloacetate => 2-oxoglutarate (M00010)
Glycolysis, core module involving three-carbon compounds (M00002)
PRPP biosynthesis, ribose-5P => PRPP (M00005)
Pentose phosphate pathway, non-oxidative phase, fructose-6P => ribose-5P (M00007)
Proline biosynthesis, glutamate => proline (M00015)
Lysine biosynthesis, succinyl-DAP pathway, aspartate => lysine (M00016)
Threonine biosynthesis, aspartate => homoserine => threonine (M00018)
Isoleucine biosynthesis, threonine => 2-oxobutanoate => isoleucine (M00570)
Leucine biosynthesis, 2-oxoisovalerate => 2-oxoisocaproate (M00432)
Arginine biosynthesis, ornithine => arginine (M00844)
